Cardiolipin Biosynthesis CL(a-13:0/i-12:0/a-15:0/i-15:0) (SMP0045302, PW046208)

Organism: Homo sapiens
Category: Metabolite Pathway / Disease

Summary
Cardiolipin (CL) is an important component of the inner mitochondrial membrane where it constitutes about 20% of the total lipid composition. It is essential for the optimal function of numerous enzymes that are involved in mitochondrial energy metabolism. (Wikipedia) Cardiolipin biosynthesis occurs mainly in the mitochondria, but there also exists an alternative synthesis route for CDP-diacylglycerol that takes place in the endoplasmic reticulum. This second route may supplement this pathway. All membrane-localized enzymes are coloured dark green in the image. First, dihydroxyacetone phosphate (or glycerone phosphate) from glycolysis is used by the cytosolic enzyme glycerol-3-phosphate dehydrogenase [NAD(+)] to synthesize sn-glycerol 3-phosphate. Second, the mitochondrial outer membrane enzyme glycerol-3-phosphate acyltransferase esterifies an acyl-group to the sn-1 position of sn-glycerol 3-phosphate to form 1-acyl-sn-glycerol 3-phosphate (lysophosphatidic acid or LPA). Third, the enzyme 1-acyl-sn-glycerol-3-phosphate acyltransferase converts LPA into phosphatidic acid (PA or 1,2-diacyl-sn-glycerol 3-phosphate) by esterifying an acyl-group to the sn-2 position of the glycerol backbone. PA is then transferred to the inner mitochondrial membrane to continue cardiolipin synthesis. Fourth, magnesium-dependent phosphatidate cytidylyltransferase catalyzes the conversion of PA into CDP-diacylglycerol. Fifth, CDP-diacylglycerol--glycerol-3-phosphate 3-phosphatidyltransferase synthesizes phosphatidylglycerophosphate (PGP). Sixth, phosphatidylglycerophosphatase and protein-tyrosine phosphatase dephosphorylates PGP to form phosphatidylglycerol (PG). Last, cardiolipin synthase catalyzes the synthesis of cardiolipin by transferring a phosphatidyl group from a second CDP-diacylglycerol to PG. It requires a divalent metal cation cofactor. Newly synthesized cardiolipins undergo remodeling, a process carried out by the enzyme tafazzin. A mutated tafazzin gene disrupts this post-synthetic remodeling and causes Barth syndrome (BTHS), an X-linked human disease (PMID: 16973164). BTHS patients seem to lack acyl specificity and consequently, many potential cardiolipin species can exist (PMID: 16226238).

Reactions
1. NADH + Dihydroxyacetone phosphate + Hydrogen Ion => NAD + Glycerol 3-phosphate; catalyst: Glycerol-3-phosphate dehydrogenase [NAD(+)], cytoplasmic (GPD1)
2. Anteisotridecanoyl-CoA + Glycerol 3-phosphate => Coenzyme A + LPA(a-13:0/0:0); catalyst: Glycerol-3-phosphate acyltransferase 1, mitochondrial (GPAM)
3. Isododecanoyl-CoA + LPA(a-13:0/0:0) => Coenzyme A + PA(a-13:0/i-12:0); catalyst: 1-acyl-sn-glycerol-3-phosphate acyltransferase epsilon (AGPAT5)
4. PA(a-13:0/i-12:0) + Cytidine triphosphate => CDP-DG(a-13:0/i-12:0) + Pyrophosphate; catalyst: Phosphatidate cytidylyltransferase 2 (CDS2); EC 2.7.7.41
5. CDP-DG(a-13:0/i-12:0) + Glycerol 3-phosphate => Cytidine monophosphate + PGP(a-13:0/i-12:0); catalyst: CDP-diacylglycerol--glycerol-3-phosphate 3-phosphatidyltransferase, mitochondrial (PGS1); EC 2.7.8.5
6. Water + PGP(a-13:0/i-12:0) => PG(a-13:0/i-12:0) + Phosphate; catalyst: Phosphatidylglycerophosphatase and protein-tyrosine phosphatase 1 (PTPMT1)
7. CDP-DG(a-15:0/i-15:0) + PG(a-13:0/i-12:0) => Cytidine monophosphate + CL(a-13:0/i-12:0/a-15:0/i-15:0); catalyst: Cardiolipin synthase (CRLS1)

Linked pathways
Glycolysis via Dihydroxyacetone phosphate

Proteins
Phosphatidate cytidylyltransferase 2 (CDS2, O95674); Cardiolipin synthase (CRLS1, Q9UJA2); CDP-diacylglycerol--glycerol-3-phosphate 3-phosphatidyltransferase, mitochondrial (PGS1, Q32NB8); Glycerol-3-phosphate acyltransferase 1, mitochondrial (GPAM, Q9HCL2); Glycerol-3-phosphate dehydrogenase [NAD(+)], cytoplasmic (GPD1, P21695); Phosphatidylglycerophosphatase and protein-tyrosine phosphatase 1 (PTPMT1, Q8WUK0); 1-acyl-sn-glycerol-3-phosphate acyltransferase epsilon (AGPAT5, Q9NUQ2)

Metabolites
Anteisotridecanoyl-CoA; CDP-DG(a-13:0/i-12:0); CDP-DG(a-15:0/i-15:0); CL(a-13:0/i-12:0/a-15:0/i-15:0); Coenzyme A; Cytidine monophosphate; Cytidine triphosphate; Dihydroxyacetone phosphate; Glycerol 3-phosphate; Hydrogen Ion; Isododecanoyl-CoA; LPA(a-13:0/0:0); NAD; NADH; PA(a-13:0/i-12:0); PG(a-13:0/i-12:0); PGP(a-13:0/i-12:0); Phosphate; Pyrophosphate; Water

References
PMID 16678169, PMID 21173190, PMID 22409430, PMID 18238778, PMID 16460752, PMID 24549054, PMID 7772607, PMID 14702039, PMID 17974005